One subsystem of Path2Models BMID000000140331, a genome-scale metabolic model of Streptobacillus moniliformis (strain ATCC 14647 / DSM 12112 / NCTC 10651 / 9901): 1 reaction.
The model assigns no subsystems; reactions are grouped by the KEGG pathway of their KEGG reaction, so a group may be only a fragment of its pathway. Arrows are two-way because the pipeline did not curate directions.

1. R04999
   H2O + coumarin <-> H(+) + cis-2-coumarate  (intracellular)

Subsystem: Phenylpropanoid biosynthesis